Pathway: Metabolic pathways - Daphnia magna (water flea) (part 4 of 10)
KEGG pathway dmk01100
Organism: Daphnia magna (water flea) (Eukaryotes > Animals > other Arthropods > Crustaceans)
Genes are placed on KEGG's reference pathway by orthology. The organism may not use every step.

[Glucuronate pathway (uronate pathway) (module M00014, partly present)]
(3) beta-D-Glucuronoside <=> D-Glucuronate. H2O + beta-D-Glucuronoside <=> D-Glucuronate + Alcohol (R01478, EC 3.2.1.31). Catalysed by beta-glucuronidase: 116926679.
(4) D-Glucuronate <=> L-Gulonate. L-Gulonate + NADP+ <=> D-Glucuronate + NADPH + H+ (R01481, EC 1.1.1.2). Catalysed by alcohol dehydrogenase (NADP+): 116915759, 116926692, 116931900, 116936513.
(5) L-Gulonate <=> 3-Dehydro-L-gulonate. L-Gulonate + NAD+ <=> 3-Dehydro-L-gulonate + NADH + H+ (R02640, EC 1.1.1.45). Catalysed by L-gulonate 3-dehydrogenase: Had1 (116922972).
(6) 3-Dehydro-L-gulonate <=> L-Xylulose. 3-Dehydro-L-gulonate <=> L-Xylulose + CO2 (R01905, EC 4.1.1.34). Catalysed by dehydro-L-gulonate decarboxylase: 116930879.
(7) L-Xylulose <=> Xylitol. Xylitol + NADP+ <=> L-Xylulose + NADPH + H+ (R01904, EC 1.1.1.10). Catalysed by L-xylulose reductase: 116928059.
(8) Xylitol <=> D-Xylulose. Xylitol + NAD+ <=> D-Xylulose + NADH + H+ (R01896, EC 1.1.1.14). Catalysed by L-iditol 2-dehydrogenase: 116925283.
(9) D-Xylulose <=> D-Xylulose 5-phosphate. Reaction R01639. No gene is listed for this step.

[Heme biosynthesis, plants and bacteria, glutamate => heme (module M00121, partly present)]
(1) L-Glutamate <=> L-Glutamyl-tRNA(Glu). tRNA(Glu) + L-Glutamate + ATP <=> L-Glutamyl-tRNA(Glu) + Diphosphate + AMP (R05578, EC 6.1.1.17). Catalysed by glutamyl-tRNA synthetase: GluRS-m (116932210); bifunctional glutamyl/prolyl-tRNA synthetase: GluProRS (116931628).
(2) L-Glutamyl-tRNA(Glu) <=> (S)-4-Amino-5-oxopentanoate. Reaction R04109. No gene is listed for this step.
(3) (S)-4-Amino-5-oxopentanoate <=> 5-Aminolevulinate. Reaction R02272. No gene is listed for this step.
(4) 5-Aminolevulinate <=> Porphobilinogen. 2 5-Aminolevulinate <=> Porphobilinogen + 2 H2O (R00036, EC 4.2.1.24). Catalysed by porphobilinogen synthase: 116916953, 116929730, 123475668.
(5) Porphobilinogen <=> Hydroxymethylbilane. 4 Porphobilinogen + H2O <=> Hydroxymethylbilane + 4 Ammonia (R00084, EC 2.5.1.61). Catalysed by hydroxymethylbilane synthase: l(3)02640 (116916018).
(6) Hydroxymethylbilane <=> Uroporphyrinogen III. Hydroxymethylbilane <=> Uroporphyrinogen III + H2O (R03165, EC 4.2.1.75). Catalysed by uroporphyrinogen-III synthase: 116930994.
(7) Uroporphyrinogen III <=> Coproporphyrinogen III. Reaction R03197. No gene is listed for this step.
(8) Coproporphyrinogen III <=> Protoporphyrinogen IX. Coproporphyrinogen III + Oxygen <=> Protoporphyrinogen IX + 2 CO2 + 2 H2O (R03220, EC 1.3.3.3). Catalysed by coproporphyrinogen III oxidase: Coprox (116925762).
(9) Protoporphyrinogen IX <=> Protoporphyrin. Protoporphyrinogen IX + 3 Oxygen <=> Protoporphyrin + 3 Hydrogen peroxide (R03222, EC 1.3.3.4). Catalysed by protoporphyrinogen/coproporphyrinogen III oxidase: 116923442, 123472494.
(10) Protoporphyrin <=> Heme. Protoporphyrin + Fe2+ <=> Heme + 2 H+ (R00310, EC 4.98.1.1). Catalysed by protoporphyrin/coproporphyrin ferrochelatase: FeCH (116922733).

[NAD biosynthesis, tryptophan => quinolinate => NAD (module M00912, partly present)]
(1) L-Tryptophan <=> L-Formylkynurenine. Reaction R00678 (vermilion), as in step 1 of module M00038.
(2) L-Formylkynurenine <=> L-Kynurenine. Reaction R01959 (116928258), as in step 2 of module M00038.
(3) L-Kynurenine <=> 3-Hydroxy-L-kynurenine. Reaction R01960 (cn), as in step 3 of module M00038.
(4) 3-Hydroxy-L-kynurenine <=> 3-Hydroxyanthranilate. Reaction R02668 (116916127), as in step 4 of module M00038.
(5) 3-Hydroxyanthranilate <=> 2-Amino-3-carboxymuconate semialdehyde. Reaction R02665 (116929472), as in step 5 of module M00038.
(6) 2-Amino-3-carboxymuconate semialdehyde <=> Quinolinate. Quinolinate + H2O <=> 2-Amino-3-carboxymuconate semialdehyde (R04293). Non-enzymatic.
(7) Quinolinate <=> Nicotinate D-ribonucleotide. Reaction R03348. No gene is listed for this step.
(8) Nicotinate D-ribonucleotide <=> Deamino-NAD+. ATP + Nicotinate D-ribonucleotide <=> Diphosphate + Deamino-NAD+ (R03005, EC 2.7.7.1, 2.7.7.18). Catalysed by nicotinamide mononucleotide adenylyltransferase: Nmnat (116927179).
(9) Deamino-NAD+ <=> NAD+. ATP + Deamino-NAD+ + L-Glutamine + H2O <=> AMP + Diphosphate + NAD+ + L-Glutamate (R00257, EC 6.3.5.1). Catalysed by NAD+ synthase (glutamine-hydrolysing): Nadsyn (116922592).

[De novo pyrimidine biosynthesis, glutamine (+ PRPP) => UMP (module M00051, partly present)]
(1) L-Glutamine <=> Carbamoyl phosphate. 2 ATP + L-Glutamine + HCO3- + H2O <=> 2 ADP + Orthophosphate + L-Glutamate + Carbamoyl phosphate (R00575, EC 6.3.5.5). Catalysed by carbamoyl-phosphate synthase / aspartate carbamoyltransferase / dihydroorotase: rudimentary (116934362).
(2) Carbamoyl phosphate <=> N-Carbamoyl-L-aspartate. Carbamoyl phosphate + L-Aspartate <=> Orthophosphate + N-Carbamoyl-L-aspartate (R01397, EC 2.1.3.2). Catalysed by carbamoyl-phosphate synthase / aspartate carbamoyltransferase / dihydroorotase: rudimentary.
(3) N-Carbamoyl-L-aspartate <=> (S)-Dihydroorotate. (S)-Dihydroorotate + H2O <=> N-Carbamoyl-L-aspartate (R01993, EC 3.5.2.3). Catalysed by carbamoyl-phosphate synthase / aspartate carbamoyltransferase / dihydroorotase: rudimentary.
(4) (S)-Dihydroorotate <=> Orotate. (S)-Dihydroorotate + Quinone <=> Orotate + Hydroquinone (R01868, EC 1.3.5.2). Catalysed by dihydroorotate dehydrogenase: Dhod (116916716).
(5) Orotate + 5-Phospho-alpha-D-ribose 1-diphosphate <=> Orotidine 5'-phosphate. Orotidine 5'-phosphate + Diphosphate <=> Orotate + 5-Phospho-alpha-D-ribose 1-diphosphate (R01870, EC 2.4.2.10). Catalysed by uridine monophosphate synthetase: 116929128, 123475464.
(6) Orotidine 5'-phosphate <=> UMP. Orotidine 5'-phosphate <=> UMP + CO2 (R00965, EC 4.1.1.23). Catalysed by uridine monophosphate synthetase: 116929128, 123475464.

[C5 isoprenoid biosynthesis, mevalonate pathway (module M00095, partly present)]
(1) Acetyl-CoA <=> Acetoacetyl-CoA. Reaction R00238 (Acat1, Acat2, 116923473, 123472519, Mtpbeta), as in step 28 of module M00087.
(2) Acetoacetyl-CoA + Acetyl-CoA <=> (S)-3-Hydroxy-3-methylglutaryl-CoA. (S)-3-Hydroxy-3-methylglutaryl-CoA + CoA <=> Acetyl-CoA + H2O + Acetoacetyl-CoA (R01978, EC 2.3.3.10). Catalysed by hydroxymethylglutaryl-CoA synthase: 116933327.
(3) (S)-3-Hydroxy-3-methylglutaryl-CoA <=> (R)-Mevalonate. (R)-Mevalonate + CoA + 2 NADP+ <=> (S)-3-Hydroxy-3-methylglutaryl-CoA + 2 NADPH + 2 H+ (R02082, EC 1.1.1.34). Catalysed by hydroxymethylglutaryl-CoA reductase (NADPH): Hmgcr (116915733).
(4) (R)-Mevalonate <=> (R)-5-Phosphomevalonate. ATP + (R)-Mevalonate <=> ADP + (R)-5-Phosphomevalonate (R02245, EC 2.7.1.36). Catalysed by mevalonate kinase: 116927455, 123474671.
(5) (R)-5-Phosphomevalonate <=> (R)-5-Diphosphomevalonate. ATP + (R)-5-Phosphomevalonate <=> ADP + (R)-5-Diphosphomevalonate (R03245, EC 2.7.4.2). Catalysed by phosphomevalonate kinase: 116921104, 123471543.
(6) (R)-5-Diphosphomevalonate <=> Isopentenyl diphosphate. ATP + (R)-5-Diphosphomevalonate <=> ADP + Orthophosphate + Isopentenyl diphosphate + CO2 (R01121, EC 4.1.1.33). Catalysed by diphosphomevalonate decarboxylase: Mvd (116932026).
(7) Isopentenyl diphosphate <=> Dimethylallyl diphosphate. Reaction R01123. No gene is listed for this step.

[beta-Oxidation, peroxisome, VLCFA (module M00861, partly present)]
(1) (6Z,9Z,12Z,15Z,18Z,21Z)-Tetracosahexaenoyl-CoA => (2E,6Z,9Z,12Z,15Z,18Z,21Z)-Tetracosaheptaenoyl-CoA. Reaction R07934. No gene is listed for this step.
(2) (2E,6Z,9Z,12Z,15Z,18Z,21Z)-Tetracosaheptaenoyl-CoA => (3R,6Z,9Z,12Z,15Z,18Z,21Z)-3-Hydroxytetracosahexaenoyl-CoA. (3R,6Z,9Z,12Z,15Z,18Z,21Z)-3-Hydroxytetracosahexaenoyl-CoA <=> (2E,6Z,9Z,12Z,15Z,18Z,21Z)-Tetracosaheptaenoyl-CoA + H2O (R07935, EC 4.2.1.119). Catalysed by (3R)-3-hydroxyacyl-CoA dehydrogenase / 3a,7a,12a-trihydroxy-5b-cholest-24-enoyl-CoA hydratase / enoyl-CoA hydratase 2: Mfe2 (116931070).
(3) (3R,6Z,9Z,12Z,15Z,18Z,21Z)-3-Hydroxytetracosahexaenoyl-CoA => (6Z,9Z,12Z,15Z,18Z,21Z)-3-Oxotetracosahexaenoyl-CoA. (3R,6Z,9Z,12Z,15Z,18Z,21Z)-3-Hydroxytetracosahexaenoyl-CoA + NAD+ <=> (6Z,9Z,12Z,15Z,18Z,21Z)-3-Oxotetracosahexaenoyl-CoA + NADH + H+ (R07936, EC 1.1.1.-). Catalysed by (3R)-3-hydroxyacyl-CoA dehydrogenase / 3a,7a,12a-trihydroxy-5b-cholest-24-enoyl-CoA hydratase / enoyl-CoA hydratase 2: Mfe2.
(4) (6Z,9Z,12Z,15Z,18Z,21Z)-3-Oxotetracosahexaenoyl-CoA => (4Z,7Z,10Z,13Z,16Z,19Z)-Docosahexaenoyl-CoA. (4Z,7Z,10Z,13Z,16Z,19Z)-Docosahexaenoyl-CoA + Acetyl-CoA <=> CoA + (6Z,9Z,12Z,15Z,18Z,21Z)-3-Oxotetracosahexaenoyl-CoA (R07937, EC 2.3.1.176). Catalysed by sterol carrier protein 2: 116921888.
(5) New starting compound: (6Z,9Z,12Z,15Z,18Z)-Tetracosapentaenoyl-CoA => (2E,6Z,9Z,12Z,15Z,18Z)-Tetracosahexaenoyl-CoA. Reaction R07950. No gene is listed for this step.
(6) (2E,6Z,9Z,12Z,15Z,18Z)-Tetracosahexaenoyl-CoA => (3R,6Z,9Z,12Z,15Z,18Z)-3-Hydroxytetracosapentaenoyl-CoA. (3R,6Z,9Z,12Z,15Z,18Z)-3-Hydroxytetracosapentaenoyl-CoA <=> (2E,6Z,9Z,12Z,15Z,18Z)-Tetracosahexaenoyl-CoA + H2O (R07951, EC 4.2.1.119). Catalysed by (3R)-3-hydroxyacyl-CoA dehydrogenase / 3a,7a,12a-trihydroxy-5b-cholest-24-enoyl-CoA hydratase / enoyl-CoA hydratase 2: Mfe2.
(7) (3R,6Z,9Z,12Z,15Z,18Z)-3-Hydroxytetracosapentaenoyl-CoA => (6Z,9Z,12Z,15Z,18Z)-3-Oxotetracosapentaenoyl-CoA. (3R,6Z,9Z,12Z,15Z,18Z)-3-Hydroxytetracosapentaenoyl-CoA + NAD+ <=> (6Z,9Z,12Z,15Z,18Z)-3-Oxotetracosapentaenoyl-CoA + NADH + H+ (R07952, EC 1.1.1.-). Catalysed by (3R)-3-hydroxyacyl-CoA dehydrogenase / 3a,7a,12a-trihydroxy-5b-cholest-24-enoyl-CoA hydratase / enoyl-CoA hydratase 2: Mfe2.
(8) (6Z,9Z,12Z,15Z,18Z)-3-Oxotetracosapentaenoyl-CoA => (4Z,7Z,10Z,13Z,16Z)-Docosapentaenoyl-CoA. (4Z,7Z,10Z,13Z,16Z)-Docosapentaenoyl-CoA + Acetyl-CoA <=> CoA + (6Z,9Z,12Z,15Z,18Z)-3-Oxotetracosapentaenoyl-CoA (R07953, EC 2.3.1.176). Catalysed by sterol carrier protein 2: 116921888.

[beta-Oxidation, peroxisome, tri/dihydroxycholestanoyl-CoA => choloyl/chenodeoxycholoyl-CoA (module M00862, partly present)]
(1) (25S)-3alpha,7alpha,12alpha-Trihydroxy-5beta-cholestan-26-oyl-CoA <=> (24E)-3alpha,7alpha,12alpha-Trihydroxy-5beta-cholest-24-enoyl-CoA. Reaction R08735. No gene is listed for this step.
(2) (24E)-3alpha,7alpha,12alpha-Trihydroxy-5beta-cholest-24-enoyl-CoA <=> (24R,25R)-3alpha,7alpha,12alpha,24-Tetrahydroxy-5beta-cholestanoyl-CoA. (24R,25R)-3alpha,7alpha,12alpha,24-Tetrahydroxy-5beta-cholestanoyl-CoA <=> (24E)-3alpha,7alpha,12alpha-Trihydroxy-5beta-cholest-24-enoyl-CoA + H2O (R04813, EC 4.2.1.107). Catalysed by (3R)-3-hydroxyacyl-CoA dehydrogenase / 3a,7a,12a-trihydroxy-5b-cholest-24-enoyl-CoA hydratase / enoyl-CoA hydratase 2: Mfe2.
(3) (24R,25R)-3alpha,7alpha,12alpha,24-Tetrahydroxy-5beta-cholestanoyl-CoA <=> 3alpha,7alpha,12alpha-Trihydroxy-5beta-24-oxocholestanoyl-CoA. (24R,25R)-3alpha,7alpha,12alpha,24-Tetrahydroxy-5beta-cholestanoyl-CoA + NAD+ <=> 3alpha,7alpha,12alpha-Trihydroxy-5beta-24-oxocholestanoyl-CoA + NADH + H+ (R04812, EC 1.1.1.-). Catalysed by (3R)-3-hydroxyacyl-CoA dehydrogenase / 3a,7a,12a-trihydroxy-5b-cholest-24-enoyl-CoA hydratase / enoyl-CoA hydratase 2: Mfe2.
(4) 3alpha,7alpha,12alpha-Trihydroxy-5beta-24-oxocholestanoyl-CoA <=> Choloyl-CoA. Propanoyl-CoA + Choloyl-CoA <=> CoA + 3alpha,7alpha,12alpha-Trihydroxy-5beta-24-oxocholestanoyl-CoA (R03719, EC 2.3.1.176). Catalysed by sterol carrier protein 2: 116921888.
(5) New starting compound: (25S)-3alpha,7alpha-Dihydroxy-5beta-cholestanoyl-CoA <=> (24E)-3alpha,7alpha-Dihydroxy-5beta-cholest-24-enoyl-CoA. Reaction R08740. No gene is listed for this step.
(6) (24E)-3alpha,7alpha-Dihydroxy-5beta-cholest-24-enoyl-CoA <=> (24R,25R)-3alpha,7alpha,24-Trihydroxy-5beta-cholestanoyl-CoA. (24E)-3alpha,7alpha-Dihydroxy-5beta-cholest-24-enoyl-CoA + H2O <=> (24R,25R)-3alpha,7alpha,24-Trihydroxy-5beta-cholestanoyl-CoA (R04809, EC 4.2.1.107). Catalysed by (3R)-3-hydroxyacyl-CoA dehydrogenase / 3a,7a,12a-trihydroxy-5b-cholest-24-enoyl-CoA hydratase / enoyl-CoA hydratase 2: Mfe2.
(7) (24R,25R)-3alpha,7alpha,24-Trihydroxy-5beta-cholestanoyl-CoA <=> 3alpha,7alpha-Dihydroxy-5beta-24-oxocholestanoyl-CoA. (24R,25R)-3alpha,7alpha,24-Trihydroxy-5beta-cholestanoyl-CoA + NAD+ <=> 3alpha,7alpha-Dihydroxy-5beta-24-oxocholestanoyl-CoA + NADH + H+ (R04810, EC 1.1.1.-). Catalysed by (3R)-3-hydroxyacyl-CoA dehydrogenase / 3a,7a,12a-trihydroxy-5b-cholest-24-enoyl-CoA hydratase / enoyl-CoA hydratase 2: Mfe2.
(8) 3alpha,7alpha-Dihydroxy-5beta-24-oxocholestanoyl-CoA <=> Chenodeoxycholoyl-CoA. Propanoyl-CoA + Chenodeoxycholoyl-CoA <=> CoA + 3alpha,7alpha-Dihydroxy-5beta-24-oxocholestanoyl-CoA (R04811, EC 2.3.1.176). Catalysed by sterol carrier protein 2: 116921888.

[Malonate semialdehyde pathway, propanoyl-CoA => acetyl-CoA (module M00013, partly present)]
(1) Propanoyl-CoA <=> Propenoyl-CoA. Electron-transferring flavoprotein + Propanoyl-CoA <=> Reduced electron-transferring flavoprotein + Propenoyl-CoA (R04432, EC 1.3.8.1). Catalysed by butyryl-CoA dehydrogenase: Arc42.
(2) Propenoyl-CoA <=> 3-Hydroxypropionyl-CoA. 3-Hydroxypropionyl-CoA <=> Propenoyl-CoA + H2O (R03045, EC 4.2.1.17). Catalysed by enoyl-CoA hydratase: Echs1; enoyl-CoA hydratase / long-chain 3-hydroxyacyl-CoA dehydrogenase: 116935944, 123477457.
(3) 3-Hydroxypropionyl-CoA <=> 3-Hydroxypropanoate. 3-Hydroxypropanoate + CoA <=> 3-Hydroxypropionyl-CoA + H2O (R03158, EC 3.1.2.4). Catalysed by 3-hydroxyisobutyryl-CoA hydrolase: Hibch (116919637).
(4) 3-Hydroxypropanoate <=> 3-Oxopropanoate. Reaction R01608. No gene is listed for this step.
(5) 3-Oxopropanoate <=> Acetyl-CoA. 3-Oxopropanoate + CoA + NAD+ <=> Acetyl-CoA + CO2 + NADH + H+ (R00705, EC 1.2.1.18, 1.2.1.27). Catalysed by malonate-semialdehyde dehydrogenase (acetylating) / methylmalonate-semialdehyde dehydrogenase: 116915391. Alternatively: 3-Oxopropanoate + CoA + NADP+ <=> Acetyl-CoA + CO2 + NADPH + H+ (R00706, EC 1.2.1.18). Catalysed by malonate-semialdehyde dehydrogenase (acetylating) / methylmalonate-semialdehyde dehydrogenase: 116915391.

[N-glycan biosynthesis, complex type (module M00075, partly present)]
(1) (GlcNAc)3 (Man)5 (Asn)1 <=> (GlcNAc)3 (Man)3 (Asn)1. G00013 + 2 H2O <=> G00014 + 2 alpha-D-Mannose (R05984, EC 3.2.1.114). Catalysed by alpha-mannosidase II: alpha-Man-IIa (116923686).
(2) (GlcNAc)3 (Man)3 (Asn)1 <=> (GlcNAc)4 (Man)3 (Asn)1. UDP-N-acetyl-D-glucosamine + G00014 <=> UDP + G00015 (R05985, EC 2.4.1.143). Catalysed by alpha-1,6-mannosyl-glycoprotein beta-1,2-N-acetylglucosaminyltransferase: Mgat2 (116926322).
(3) (GlcNAc)4 (Man)3 (Asn)1 <=> (GlcNAc)5 (Man)3 (Asn)1. UDP-N-acetyl-D-glucosamine + G00015 <=> UDP + G00019 (R05986, EC 2.4.1.144). Catalysed by beta-1,4-mannosyl-glycoprotein beta-1,4-N-acetylglucosaminyltransferase: 116934404, 116936412.
(4) From the product of step 2: (GlcNAc)4 (Man)3 (Asn)1 <=> (GlcNAc)5 (Man)3 (Asn)1. UDP-N-acetyl-D-glucosamine + G00015 <=> UDP + G00020 (R05987, EC 2.4.1.145). Catalysed by alpha-1,3-mannosylglycoprotein beta-1,4-N-acetylglucosaminyltransferase A/B: 116924851, 123469674.
(5) (GlcNAc)5 (Man)3 (Asn)1 <=> (GlcNAc)6 (Man)3 (Asn)1. Reaction R05991. No gene is listed for this step.
(6) (GlcNAc)6 (Man)3 (Asn)1 <=> (GlcNAc)7 (Man)3 (Asn)1. Reaction R05992. No gene is listed for this step.
(7) From the product of step 2: (GlcNAc)4 (Man)3 (Asn)1 <=> Core fucose. GDP-L-fucose + G00015 <=> GDP + Core fucose (R05988, EC 2.4.1.68). Catalysed by glycoprotein 6-alpha-L-fucosyltransferase: FucT6 (116925517).
(8) Core fucose <=> (Gal)2 (GlcNAc)4 (LFuc)1 (Man)3 (Asn)1. Reaction R05989. No gene is listed for this step.
(9) (Gal)2 (GlcNAc)4 (LFuc)1 (Man)3 (Asn)1 <=> DS 3. Reaction R05990. No gene is listed for this step.

[Heparan sulfate degradation (module M00078, partly present)]
(1) Heparan sulfate <=> (GlcA)2 (GlcN)1 (GlcNAc)1 (LIdoA)1 (S)4. Reaction R07811. No gene is listed for this step.
(2) (GlcA)2 (GlcN)1 (GlcNAc)1 (LIdoA)1 (S)4 <=> (GlcA)2 (GlcN)1 (GlcNAc)1 (LIdoA)1 (S)3. Reaction R07812. No gene is listed for this step.
(3) (GlcA)2 (GlcN)1 (GlcNAc)1 (LIdoA)1 (S)3 <=> (GlcA)2 (GlcN)1 (GlcNAc)1 (S)3. Reaction R07813. No gene is listed for this step.
(4) (GlcA)2 (GlcN)1 (GlcNAc)1 (S)3 <=> (GlcA)2 (GlcN)1 (GlcNAc)1 (S)2. G13036 + H2O <=> G13037 + Sulfate (R07814, EC 3.10.1.1). Catalysed by N-sulfoglucosamine sulfohydrolase: 116921354.
(5) (GlcA)2 (GlcN)1 (GlcNAc)1 (S)2 <=> (GlcA)2 (GlcNAc)2 (S)2. Acetyl-CoA + G13037 <=> CoA + G13038 (R07815, EC 2.3.1.78). Catalysed by heparan-alpha-glucosaminide N-acetyltransferase: 116916393, Hgsnat (116932716).
(6) (GlcA)2 (GlcNAc)2 (S)2 <=> (GlcA)2 (GlcNAc)1 (S)2. G13038 + H2O <=> G13039 + N-Acetyl-D-glucosamine (R07816, EC 3.2.1.50). Catalysed by alpha-N-acetylglucosaminidase: 116928474, 116928476, 123467988, 123475201.
(7) (GlcA)2 (GlcNAc)1 (S)2 <=> (GlcA)2 (GlcNAc)1 (S)1. Reaction R07817. No gene is listed for this step.
(8) (GlcA)2 (GlcNAc)1 (S)1 <=> (GlcA)1 (GlcNAc)1 (S)1. G13040 + H2O <=> G09660 + D-Glucuronate (R07818, EC 3.2.1.31). Catalysed by beta-glucuronidase: 116926679.
(9) (GlcA)1 (GlcNAc)1 (S)1 <=> (GlcA)1 (GlcNAc)1. G09660 + H2O <=> G02632 + Sulfate (R07819, EC 3.1.6.14). Catalysed by N-acetylglucosamine-6-sulfatase: 116922310, 123472575.

[Heme biosynthesis, bacteria, glutamyl-tRNA => coproporphyrin III => heme (module M00926, partly present)]
(1) L-Glutamyl-tRNA(Glu) <=> (S)-4-Amino-5-oxopentanoate. Reaction R04109. No gene is listed for this step.
(2) (S)-4-Amino-5-oxopentanoate <=> 5-Aminolevulinate. Reaction R02272. No gene is listed for this step.
(3) 5-Aminolevulinate <=> Porphobilinogen. Reaction R00036 (116916953, 116929730, 123475668), as in step 4 of module M00121.
(4) Porphobilinogen <=> Hydroxymethylbilane. Reaction R00084 (l(3)02640), as in step 5 of module M00121.
(5) Hydroxymethylbilane <=> Uroporphyrinogen III. Reaction R03165 (116930994), as in step 6 of module M00121.
(6) Uroporphyrinogen III <=> Coproporphyrinogen III. Reaction R03197. No gene is listed for this step.
(7) Coproporphyrinogen III <=> Coproporphyrin III. Coproporphyrinogen III + 3 Oxygen <=> Coproporphyrin III + 3 Hydrogen peroxide (R04178, EC 1.3.3.15). Catalysed by protoporphyrinogen/coproporphyrinogen III oxidase: 116923442, 123472494.
(8) Coproporphyrin III <=> Fe-coproporphyrin III. Fe-coproporphyrin III + 2 H+ <=> Coproporphyrin III + Fe2+ (R11329, EC 4.99.1.9). Catalysed by protoporphyrin/coproporphyrin ferrochelatase: FeCH.
(9) Fe-coproporphyrin III <=> Heme. Reaction R11522. No gene is listed for this step.

[Juvenile hormone biosynthesis, insects, farnesyl-PP => juvenile hormone III (module M01047, partly present)]
(1) trans,trans-Farnesyl diphosphate <=> (2E,6E)-Farnesol. Reaction R08144. No gene is listed for this step.
(2) (2E,6E)-Farnesol <=> 2-trans,6-trans-Farnesal. Reaction R03264. No gene is listed for this step.
(3) 2-trans,6-trans-Farnesal <=> Farnesoic acid. 2-trans,6-trans-Farnesal + NAD+ + H2O <=> Farnesoic acid + NADH + H+ (R08146, EC 1.2.1.3). Catalysed by aldehyde dehydrogenase (NAD+): 116921253, Aldh, 116931188, 116932326, 116932752.
(4) Farnesoic acid <=> Methyl farnesoate. Farnesoic acid + S-Adenosyl-L-methionine <=> Methyl farnesoate + S-Adenosyl-L-homocysteine (R08147, EC 2.1.1.325). Catalysed by juvenile hormone-III synthase: jhamt (116918952).
(5) Methyl farnesoate <=> Juvenile hormone III. Methyl farnesoate + [Reduced NADPH---hemoprotein reductase] + Oxygen <=> Juvenile hormone III + [Oxidized NADPH---hemoprotein reductase] + H2O (R08148, EC 1.14.14.127). Catalysed by methyl farnesoate epoxidase / farnesoate epoxidase: 116924346, 116931639, 116932049, 116932050, 116932816, 116932985, 116932987, 116933272, 116933273, 116933274, 116933275, 123476951.
(6) From the product of step 3: Farnesoic acid <=> Juvenile hormone III acid. Farnesoic acid + [Reduced NADPH---hemoprotein reductase] + Oxygen <=> Juvenile hormone III acid + [Oxidized NADPH---hemoprotein reductase] + H2O (R10925, EC 1.14.14.128). Catalysed by methyl farnesoate epoxidase / farnesoate epoxidase: 116924346, 116931639, 116932049, 116932050, 116932816, 116932985, 116932987, 116933272, 116933273, 116933274, 116933275, 123476951.
(7) Juvenile hormone III acid <=> Juvenile hormone III. Juvenile hormone III acid + S-Adenosyl-L-methionine <=> Juvenile hormone III + S-Adenosyl-L-homocysteine (R08151, EC 2.1.1.325). Catalysed by juvenile hormone-III synthase: jhamt.

[NAD biosynthesis, aspartate => quinolinate => NAD (module M00115, partly present)]
(1) L-Aspartate <=> Iminoaspartate. L-Aspartate + NAD+ <=> Iminoaspartate + NADH + H+ (R07410, EC 1.4.1.21). Catalysed by aspartate dehydrogenase: 116928422. Alternatively: L-Aspartate + NADP+ <=> Iminoaspartate + NADPH + H+ (R07407, EC 1.4.1.21). Catalysed by aspartate dehydrogenase: 116928422.
(2) Iminoaspartate <=> Quinolinate. Reaction R04292. No gene is listed for this step.
(3) Quinolinate <=> Nicotinate D-ribonucleotide. Reaction R03348. No gene is listed for this step.
(4) Nicotinate D-ribonucleotide <=> Deamino-NAD+. Reaction R03005 (Nmnat), as in step 8 of module M00912.
(5) Deamino-NAD+ <=> NAD+. Reaction R00257 (Nadsyn), as in step 9 of module M00912.

[Keratan sulfate degradation (module M00079, partly present)]
(1) Keratan sulfate <=> (Gal)2 (GlcNAc)2 (S)3. Reaction R07805. No gene is listed for this step.
(2) (Gal)2 (GlcNAc)2 (S)3 <=> (Gal)2 (GlcNAc)2 (S)2. Reaction R07806. No gene is listed for this step.
(3) (Gal)2 (GlcNAc)2 (S)2 <=> (Gal)1 (GlcNAc)2 (S)2. G01977 + H2O <=> G13073 + D-Galactose (R07807, EC 3.2.1.23). Catalysed by beta-galactosidase: 116924264.
(4) (Gal)1 (GlcNAc)2 (S)2 <=> (Gal)1 (GlcNAc)2 (S)1. G13073 + H2O <=> G13074 + Sulfate (R07808, EC 3.1.6.14). Catalysed by N-acetylglucosamine-6-sulfatase: 116922310, 123472575.
(5) (Gal)1 (GlcNAc)2 (S)1 <=> (Gal)1 (GlcNAc)1 (S)1. G13074 + H2O <=> G01391 + N-Acetyl-D-glucosamine (R07809, EC 3.2.1.52). Catalysed by hexosaminidase: Hexo1 (116919006), 116919697, 116925562, 116935235.
- Alternative to steps 4-5: (Gal)1 (GlcNAc)2 (S)2 <=> (Gal)1 (GlcNAc)1 (S)1. G13073 + H2O <=> G01391 + N-Acetyl-D-glucosamine 6-sulfate (R07810, EC 3.2.1.52). Catalysed by hexosaminidase: Hexo1, 116919697, 116925562, 116935235.

[Lipoic acid biosynthesis, plants and bacteria, octanoyl-ACP => dihydrolipoyl-E2/H (module M00881, partly present)]
(1) Octanoyl-[acp] <=> [Lipoyl-carrier protein E2]-N6-octanoyl-L-lysine. Octanoyl-[acp] + Lipoyl-carrier protein E2 <=> [Lipoyl-carrier protein E2]-N6-octanoyl-L-lysine + Acyl-carrier protein (R12427, EC 2.3.1.181). Catalysed by lipoyltransferase 1: Lipt1.
(2) [Lipoyl-carrier protein E2]-N6-octanoyl-L-lysine <=> Enzyme N6-(dihydrolipoyl)lysine. [Lipoyl-carrier protein E2]-N6-octanoyl-L-lysine + [Fe-S] cluster scaffold protein carrying a [4Fe-4S]2+ cluster + 2 S-Adenosyl-L-methionine + 2 Reduced [2Fe-2S] ferredoxin + 8 H+ <=> Enzyme N6-(dihydrolipoyl)lysine + [Fe-S] cluster scaffold protein + 2 Hydrogen sulfide + 4 Fe2+ + 2 L-Methionine + 2 5'-Deoxyadenosine + 2 Oxidized [2Fe-2S] ferredoxin (R12423, EC 2.8.1.8). Catalysed by lipoyl synthase: Las.
(3) From the substrate of step 1: Octanoyl-[acp] <=> [Glycine cleavage system H]-N6-octanoyl-L-lysine. Reaction R12428 (Lipt2), as in step 1 of module M00883.
(4) [Glycine cleavage system H]-N6-octanoyl-L-lysine <=> Dihydrolipoylprotein. Reaction R12424 (Las), as in step 2 of module M00883.

[C19-Steroid hormone biosynthesis (androgen backdoor pathway), pregnenolone => androsterone => dihydrotestosterone (module M00977, partly present)]
(1) Pregnenolone <=> 17alpha-Hydroxypregnenolone. Reaction R03783. No gene is listed for this step.
(2) 17alpha-Hydroxypregnenolone <=> 17alpha-Hydroxyprogesterone. 17alpha-Hydroxypregnenolone + NAD+ <=> 17alpha-Hydroxyprogesterone + NADH + H+ (R03327, EC 1.1.1.145, 5.3.3.1). Catalysed by 3beta-hydroxy-Delta5-steroid dehydrogenase / steroid Delta-isomerase: 116926030.
(3) 17alpha-Hydroxyprogesterone <=> 5alpha-Pregnan-17alpha-ol-3,20-dione. 5alpha-Pregnan-17alpha-ol-3,20-dione + NADP+ <=> 17alpha-Hydroxyprogesterone + NADPH + H+ (R13215, EC 1.3.1.22). Catalysed by 3-oxo-5-alpha-steroid 4-dehydrogenase 1: 116924669.
(4) 5alpha-Pregnan-17alpha-ol-3,20-dione <=> 5alpha-Pregnane-3alpha,17alpha-diol-20-one. Reaction R13216 or R13217. No gene is listed for this step.
(5) 5alpha-Pregnane-3alpha,17alpha-diol-20-one <=> Androsterone. Reaction R13218. No gene is listed for this step.
(6) Androsterone <=> Androstan-3alpha,17beta-diol. Androstan-3alpha,17beta-diol + NAD+ <=> Androsterone + NADH + H+ (R13039, EC 1.1.1.51). Catalysed by aldo-keto reductase family 1 member C3: 116918341. Alternatively: Androsterone + NADPH + H+ <=> Androstan-3alpha,17beta-diol + NADP+ (R13219, EC 1.1.1.51). Catalysed by aldo-keto reductase family 1 member C3: 116918341.
(7) Androstan-3alpha,17beta-diol <=> Dihydrotestosterone. Reaction R04330 or R08963. No gene is listed for this step.

[Ornithine-ammonia cycle (module M00978, partly present)]
(1) Ammonia <=> L-Glutamine. ATP + L-Glutamate + Ammonia <=> ADP + Orthophosphate + L-Glutamine (R00253, EC 6.3.1.2). Catalysed by glutamine synthetase: Gs2 (116917541).
(2) L-Glutamine <=> Carbamoyl phosphate. Reaction R00575 (rudimentary), as in step 1 of module M00051.
(3) Carbamoyl phosphate <=> L-Citrulline. Reaction R01398. No gene is listed for this step.
(4) L-Citrulline <=> N-(L-Arginino)succinate. ATP + L-Citrulline + L-Aspartate <=> AMP + Diphosphate + N-(L-Arginino)succinate (R01954, EC 6.3.4.5). Catalysed by argininosuccinate synthase: Ass (116917774).
(5) N-(L-Arginino)succinate <=> L-Arginine. N-(L-Arginino)succinate <=> Fumarate + L-Arginine (R01086, EC 4.3.2.1). Catalysed by argininosuccinate lyase: Argl (116919368).
(6) L-Arginine <=> CO2 + Ammonia. Reaction R13308. No gene is listed for this step.

[C19-Steroid hormone biosynthesis, pregnenolone => testosterone => dihydrotestosterone (module M00976, partly present)]
(1) Pregnenolone <=> 17alpha-Hydroxypregnenolone. Reaction R03783. No gene is listed for this step.
(2) 17alpha-Hydroxypregnenolone <=> Dehydroepiandrosterone. Reaction R08517. No gene is listed for this step.
(3) Dehydroepiandrosterone <=> Androstenedione. Dehydroepiandrosterone + NAD+ <=> Androstenedione + NADH + H+ (R01837, EC 1.1.1.145, 5.3.3.1). Catalysed by 3beta-hydroxy-Delta5-steroid dehydrogenase / steroid Delta-isomerase: 116926030.
(4) Androstenedione <=> Testosterone. Testosterone + NAD+ <=> Androstenedione + NADH + H+ (R01836, EC 1.1.1.239, 1.1.1.51). Catalysed by aldo-keto reductase family 1 member C3: 116918341; 17beta-estradiol 17-dehydrogenase / 3alpha(17beta)-hydroxysteroid dehydrogenase (NAD+) / 3-oxoacyl-[acyl-carrier protein] reductase alpha subunit: 116918078. Alternatively: Testosterone + NADP+ <=> Androstenedione + NADPH + H+ (R01838, EC 1.1.1.51). Catalysed by aldo-keto reductase family 1 member C3: 116918341.
(5) Testosterone <=> Dihydrotestosterone. Dihydrotestosterone + NADP+ <=> Testosterone + NADPH + H+ (R02497, EC 1.3.1.22). Catalysed by 3-oxo-5-alpha-steroid 4-dehydrogenase 1: 116924669; 3-oxo-5-alpha-steroid 4-dehydrogenase 3 / polyprenol reductase: 116919090.

[C10-C20 isoprenoid biosynthesis, non-plant eukaryotes (module M00367, partly present)]
(1) Dimethylallyl diphosphate + Isopentenyl diphosphate <=> Geranyl diphosphate. Dimethylallyl diphosphate + Isopentenyl diphosphate <=> Diphosphate + Geranyl diphosphate (R01658, EC 2.5.1.1). Catalysed by farnesyl diphosphate synthase: 116936610, 123466396; geranylgeranyl diphosphate synthase, type III: qm (116932753).
(2) Geranyl diphosphate + Isopentenyl diphosphate <=> trans,trans-Farnesyl diphosphate. Geranyl diphosphate + Isopentenyl diphosphate <=> Diphosphate + trans,trans-Farnesyl diphosphate (R02003, EC 2.5.1.10). Catalysed by farnesyl diphosphate synthase: 116936610, 123466396; geranylgeranyl diphosphate synthase, type III: qm.
(3) trans,trans-Farnesyl diphosphate + Isopentenyl diphosphate <=> Geranylgeranyl diphosphate. trans,trans-Farnesyl diphosphate + Isopentenyl diphosphate <=> Diphosphate + Geranylgeranyl diphosphate (R02061, EC 2.5.1.29). Catalysed by geranylgeranyl diphosphate synthase, type III: qm.

[O-glycan biosynthesis, mucin type core (module M00056, partly present)]
(1) [Protein]-L-serine + UDP-N-acetyl-D-galactosamine <=> Tn antigen. UDP-N-acetyl-D-galactosamine + [Protein]-L-serine <=> UDP + Tn antigen (R05907, EC 2.4.1.41). Catalysed by polypeptide N-acetylgalactosaminyltransferase: 116916297, 116916913, 116921496, 116923630, 116926273, Pgant5 (116929406), 116930240, Pgant7 (116934486).
(2) Tn antigen <=> Thomsen-Friedenreich antigen. UDP-D-galactose + Tn antigen <=> UDP + Thomsen-Friedenreich antigen (R05908, EC 2.4.1.122). Catalysed by glycoprotein-N-acetylgalactosamine 3-beta-galactosyltransferase: 116916058, 116920957, 116921256, 116921257, 116922324, 116922332, 116922336, 116923555, 116926001, 116926838, 116927017, 116927590, 116928847, 116932886, 116932960, 116934119, 116934635, 123476846.
(3) Thomsen-Friedenreich antigen <=> (Gal)1 (GalNAc)1 (GlcNAc)1 (Ser/Thr)1. Reaction R05912. No gene is listed for this step.
(4) From the product of step 1: Tn antigen <=> (GalNAc)1 (GlcNAc)1 (Ser/Thr)1. UDP-N-acetyl-D-glucosamine + Tn antigen <=> UDP + G00028 (R05909, EC 2.4.1.147). Catalysed by acetylgalactosaminyl-O-glycosyl-glycoprotein beta-1,3-N-acetylglucosaminyltransferase: 116916560, 116916565, 116919278, 116935951.
(5) (GalNAc)1 (GlcNAc)1 (Ser/Thr)1 <=> (GalNAc)1 (GlcNAc)2 (Ser/Thr)1. Reaction R05915. No gene is listed for this step.
(6) From the product of step 1: Tn antigen <=> (GalNAc)1 (GlcNAc)1 (Ser/Thr)1. Reaction R05910. No gene is listed for this step.

[Fatty acid biosynthesis, initiation (module M00082, partly present)]
(1) Acetyl-CoA <=> Malonyl-CoA. ATP + Acetyl-CoA + HCO3- <=> ADP + Orthophosphate + Malonyl-CoA (R00742, EC 6.4.1.2). Catalysed by acetyl-CoA carboxylase / biotin carboxylase 1: ACC (116922753).
(2) Malonyl-CoA <=> Malonyl-[acyl-carrier protein]. Malonyl-CoA + Acyl-carrier protein <=> CoA + Malonyl-[acyl-carrier protein] (R01626, EC 2.3.1.39). Catalysed by [acyl-carrier-protein] S-malonyltransferase: beg (116930756).
(3) From the substrate of step 1: Acetyl-CoA <=> Acetyl-[acyl-carrier protein]. Reaction R01624. No gene is listed for this step.
(4) Acetyl-[acyl-carrier protein] + Malonyl-[acyl-carrier protein] <=> Acetoacetyl-[acp]. Acetyl-[acyl-carrier protein] + Malonyl-[acyl-carrier protein] <=> Acetoacetyl-[acp] + CO2 + Acyl-carrier protein (R04355, EC 2.3.1.179). Catalysed by 3-oxoacyl-[acyl-carrier-protein] synthase II: 116926979, 123474681.
